AGORA2 Pseudomonas aeruginosa 9BR: Reactions with no subsystem
Organism: Pseudomonas aeruginosa 9BR
6 reactions and 5 genes.

1. trans-cinnamate,NADPH:oxygen oxidoreductase (4-hydroxylating) (CINNMOR)
   trans-Cinnamate + H+ + NADPH + O2 => trans-4-coumarate + H2O + NADP+  (cytoplasm)
   Genes: WP_003104713.1

2. (-)-Ephedrine:NAD+ 2-oxidoreductase (EOR)
   Ephedrine + NAD+ <=> 2 H+ + NADH + (R)-2-Methylimino-1-phenylpropan-1-ol  (cytoplasm)
   Genes: GW5_RS0107000

3. (5Z,8Z,11Z,14Z,17Z)-eicosapentaenoate delta8,11-delta7,9-isomerase (EPDDI)
   timnodonic acid C20:5, n-3 <=> (5Z,7E,9E,14Z,17Z)-Eicosapentaenoate  (cytoplasm)
   Genes: WP_003093628.1_A or WP_003093628.1_B

4. trans-cinnamate,NADPH:oxygen oxidoreductase (4-hydroxylating) (TCOR)
   Cinnamoyl-CoA + NADPH + O2 => 4-coumaroyl-CoA(4-) + H2O + NADP+  (cytoplasm)
   Genes: WP_003104713.1

5. UDP-D-xylose:zeatin O-beta-D-xylosyltransferase (ZTNXT)
   trans-Zeatin + UDP-alpha-D-xylose(2-) <=> H+ + O-beta-D-Xyloxylzeatin + UDP  (cytoplasm)
   Genes: WP_003091193.1

6. bio1
   0.0079397 10-Formyltetrahydrofolate + 0.0079397 2-Demethylmenaquinone 8 + 0.0079397 5-Methyltetrahydrofolate + 0.0079397 acyl carrier protein + 0.0018061 Peptidoglycan polymer (n subunits) + 0.0079397 Adenosylcobalamin + 0.26756 L-alanine + 0.0079397 S-Adenosyl-L-methionine + 0.1934 L-arginine + 0.14833 L-asparagine + 0.14833 L-aspartate + 41.2914 ATP + 0.0079397 calcium(2+) + 0.0079397 Chloride + 0.0085871 cardiolipin (tetraoctadecanoyl, n-C18:0) + 0.0085871 cardiolipin (14-methyl-hexadecanoyl, anteiso-C17) + 0.0085871 cardiolipin (15-methyl-hexadecanoyl, iso-C17) + 0.0079397 CoA + 0.0079397 Co2+ + 0.025039 core oligosaccharide lipid A + 0.026124 CTP + 0.0079397 Cu2+ + 0.056954 L-cysteine + 0.0091086 dATP + 0.01776 dCTP + 0.01776 dGTP + DNA replication + 0.02504 dTDP-L-rhamnose + 0.0091086 dTTP + 0.0079397 FAD + 0.0079397 Fe2+ + 0.0079397 Fe3+ + 0.261 L-glutamine + 0.261 L-glutamate + 0.40933 Glycine + 0.0079397 Reduced glutathione + 0.042403 GTP + 41.257 H+ + 0.081948 L-histidine + 0.27043 L-isoleucine + 0.0079397 potassium + 0.02504 KDO(2)-lipid IV(A) with laurate + 0.34746 L-leucine + 0.3237 L-lysine + 0.1135 L-methionine + 0.0079397 magnesium + 0.0079397 Mn2+ + 0.0079397 Menaquinone 8 + 0.0079397 NAD+ + 0.0079397 NADP+ + 0.0085871 phosphatidylethanolamine (dioctadecanoyl, n-C18:0) + 0.0085871 Phosphatidylethanolamine (14-methyl-hexadecanoyl, anteiso-C17) + 0.0085871 Phosphatidylethanolamine (15-methyl-hexadecanoyl, iso-C17) + 0.0085871 Phosphatidylglycerol (dioctadecanoyl, n-C18:0) + 0.0085871 Phosphatidylglycerol (14-methyl-hexadecanoyl, anteiso-C17) + 0.0085871 Phosphatidylglycerol (15-methyl-hexadecanoyl, iso-C17) + 0.17619 L-phenylalanine + 0.0079397 Protoheme + 0.16103 L-proline + Protein biosynthesis + 0.0079397 Putrescine + 0.0079397 Pyridoxal 5-phosphate + 0.0079397 Ubiquinone-8 + 0.0079397 Riboflavin + RNA transcription + 0.21675 L-serine + 0.0079397 Siroheme + 0.0079397 sulfate + 0.0079397 Spermidine + 0.0079397 5,6,7,8-Tetrahydrofolate + 0.0079397 Thiamine diphosphate + 0.18684 L-threonine + 0.054496 L-tryptophan + 0.11104 L-tyrosine + 0.0018061 Undecaprenyl diphosphate + 0.028225 UTP + 0.30772 L-valine + 0.0079397 Zinc => 0.0072242 Peptidoglycan polymer (n-1 subunits) + 41.257 ADP + 0.0079397 apoprotein + Produced biomass + 0.0079397 Cobinamide + 0.0079397 5,6-Dimethylbenzimidazole + 45.354 H2O + 41.2491 phosphate + 0.18488 Diphosphate  (cytoplasm)